One subsystem of 28449.59 (emmamglass/Bacterial_Pathogens_GENRE_Database), a genome-scale metabolic model of Neisseria subflava: 13 reactions and 16 genes.
The model file names no subsystems; reactions are grouped by the subsystem or pathway that their identifiers have in BiGG, VMH, KEGG or MetaCyc, so a group may be only a fragment of its pathway.
The model names genes by KEGG entries, such as nsf:FAH66_06540. These are probably homologs, not this organism's own genes.

1. Phosphoglucosamine Mutase, EC 5.4.2.10
   D-Glucosamine phosphate <-> D-Glucosamine1-phosphate  (cytosol)
   Genes: nsf:FAH66_06540

2. Glucosamine-1-Phosphate N-Acetyltransferase, EC 2.3.1.157
   Acetyl-CoA + D-Glucosamine1-phosphate -> CoA + H+ + N-Acetyl-D-glucosamine1-phosphate  (cytosol)
   Genes: nfv:FAH67_09660

3. Udp-N-Acetylglucosamine Diphosphorylase, EC 2.7.7.23
   N-Acetyl-D-glucosamine1-phosphate + UTP <-> PPi + UDP-N-acetylglucosamine  (cytosol)
   Genes: nfv:FAH67_09660

4. Phosphoenolpyruvate:Udp-N-Acetyl-D-Glucosamine 1-Carboxyvinyl-Transferase, EC 2.5.1.7
   UDP-N-acetylglucosamine + Phosphoenolpyruvate -> UDP-N-acetylglucosamine enolpyruvate + Phosphate  (cytosol)
   Genes: nsf:FAH66_09445 or aeb:C6I20_07015 or mpli:E1742_16830

5. UDP-N-acetylmuramate:NADP+ oxidoreductase, EC 1.1.1.158, 1.3.1.98
   NADP + UDP-MurNAc <-> NADPH + H+ + UDP-N-acetylglucosamine enolpyruvate  (cytosol)
   Genes: nfv:FAH67_03070

6. UDP-N-acetylmuramate:NADP+ oxidoreductase, EC 1.1.1.158, 1.3.1.98
   UDP-MurNAc + NAD <-> NADH + H+ + UDP-N-acetylglucosamine enolpyruvate  (cytosol)
   Genes: nfv:FAH67_03070

7. UDP-N-acetyl-D-glucosamine:NAD+ 6-oxidoreductase, EC 1.1.1.136
   H2O + 2 NAD + UDP-N-acetylglucosamine <-> UDP-N-acetyl-D-glucosaminouronate + 2 NADH + 3 H+  (cytosol)
   Genes: nsf:FAH66_10540

8. Udp-N-Acetylglucosamine Hydro-Lyase (Inverting; Udp-2-Acetamido-2,6-Dideoxy-Beta-L-Arabino-Hexos-4-Ulose-Forming), EC 4.2.1.115
   UDP-N-acetylglucosamine -> UDP-2-acetamido-2,6-dideoxy-beta-L-arabino-4-hexulose + H2O  (cytosol)
   Genes: bcir:C2I06_13975

9. chitobiose N-acetylglucosaminohydrolase, EC 3.2.1.52
   Chitobiose + H2O <-> 2 N-Acetyl-beta-D-glucosamine  (cytosol)
   Genes: nfv:FAH67_06775 or gdj:Gdia_1396 or koa:H3L93_07785

10. CDP-4-dehydro-3,6-dideoxy-D-glucose:NAD+ 3-oxydoreductase, EC 1.17.1.1
   CDP-4-dehydro-3,6-dideoxy-D-glucose + H2O + NAD <-> CDP-4-dehydro-6-deoxy-D-glucose + NADH + H+  (cytosol)
   Genes: nfv:FAH67_05465 or nmv:NITMOv2_0588 or fmy:HO273_08210

11. CDP-4-dehydro-3,6-dideoxy-D-glucose:NADP+ 3-oxydoreductase, EC 1.17.1.1
   H2O + NADP + CDP-4-dehydro-3,6-dideoxy-D-glucose <-> NADPH + H+ + CDP-4-dehydro-6-deoxy-D-glucose  (cytosol)
   Genes: nfv:FAH67_05465 or nmv:NITMOv2_0588 or fmy:HO273_08210

12. [1,4-(N-Acetyl-beta-D-glucosaminyl)]n glycanohydrolase, EC 3.2.1.14
   H2O <-> N-Acetyl-D-glucosaminide  (cytosol)
   Genes: roc:HF520_08005 or slac:SKTS_26120

13. [1,4-(N-Acetyl-beta-D-glucosaminyl)]n glycanohydrolase, EC 3.2.1.14
   H2O -> N-Acetyl-beta-D-glucosamine  (cytosol)
   Genes: roc:HF520_08005 or slac:SKTS_26120

Genes: nsf:FAH66_09445, aeb:C6I20_07015, mpli:E1742_16830, nsf:FAH66_06540, nfv:FAH67_06775, gdj:Gdia_1396, koa:H3L93_07785, nfv:FAH67_05465, nmv:NITMOv2_0588, fmy:HO273_08210, roc:HF520_08005, slac:SKTS_26120, nsf:FAH66_10540, bcir:C2I06_13975, nfv:FAH67_03070, nfv:FAH67_09660

Subsystem: Amino sugar and nucleotide sugar metabolism